AGORA2 Mycobacterium abscessus 4S 0116 S: Peptide metabolism
Organism: Mycobacterium abscessus 4S 0116 S
18 reactions and 6 genes.
Reactions are grouped by the subsystem they have in other AGORA2 strains.

reaction | equation | compartment | EC | gene rule | PMID
Hydrolysis of L-alanyl-L-aspartate | L-alanyl-L-aspartate + Water <=> L-alanine + L-aspartate | cytoplasm | 3.4.11.23 | HJ99_RS04115 or HJ99_RS10200 or HJ99_RS13520 or HJ99_RS19065 or HJ99_RS15080 or HJ99_RS20395 | -
Hydrolysis of L-alanyl-L-glutamine | L-alanyl-L-glutamine + Water <=> L-alanine + L-glutamine | cytoplasm | 3.4.11.23 | HJ99_RS13520 or HJ99_RS04115 or HJ99_RS10200 or HJ99_RS19065 or HJ99_RS15080 or HJ99_RS20395 | -
Hydrolysis of L-alanyl-L-glutamate | L-alanyl-L-glutamate + Water <=> L-alanine + L-glutamate | cytoplasm | 3.4.11.23 | HJ99_RS04115 or HJ99_RS10200 or HJ99_RS13520 or HJ99_RS19065 or HJ99_RS15080 or HJ99_RS20395 | -
Hydrolysis of L-alanylglycine | L-alanylglycine + Water <=> L-alanine + Glycine | cytoplasm | 3.4.11.23 | HJ99_RS13520 or HJ99_RS10200 or HJ99_RS04115 or HJ99_RS19065 or HJ99_RS15080 or HJ99_RS20395 | -
Hydrolysis of L-alanyl-L-histidine | L-alanyl-L-histidine + Water <=> L-alanine + L-histidine | cytoplasm | 3.4.11.23 | HJ99_RS13520 or HJ99_RS10200 or HJ99_RS04115 or HJ99_RS19065 or HJ99_RS15080 or HJ99_RS20395 | -
Hydrolysis of L-alanyl-L-leucine | L-alanyl-L-leucine + Water <=> L-alanine + L-leucine | cytoplasm | 3.4.11.23 | HJ99_RS13520 or HJ99_RS10200 or HJ99_RS04115 or HJ99_RS19065 or HJ99_RS15080 or HJ99_RS20395 | -
Hydrolysis of L-alanyl-L-threonine | L-alanyl-L-threonine + Water <=> L-alanine + L-threonine | cytoplasm | 3.4.11.23 | HJ99_RS13520 or HJ99_RS10200 or HJ99_RS04115 or HJ99_RS19065 or HJ99_RS15080 or HJ99_RS20395 | -
Hydrolysis of L-methionyl-L-alanine | Water + L-methionyl-L-alanine <=> L-alanine + L-methionine | cytoplasm | 3.4.11.23 | HJ99_RS13520 or HJ99_RS04115 or HJ99_RS10200 or HJ99_RS19065 or HJ99_RS15080 or HJ99_RS20395 | -
Hydrolysis of Glycyl-L-methionine | Glycyl-L-methionine + Water <=> Glycine + L-methionine | cytoplasm | 3.4.11.23 | HJ99_RS13520 or HJ99_RS04115 or HJ99_RS10200 or HJ99_RS19065 or HJ99_RS15080 or HJ99_RS20395 | -
Hydrolysis of Glycyl-L-asparagine | Glycyl-L-asparagine + Water <=> L-asparagine + Glycine | cytoplasm | 3.4.11.23 | HJ99_RS13520 or HJ99_RS10200 or HJ99_RS04115 or HJ99_RS19065 or HJ99_RS15080 or HJ99_RS20395 | -
Hydrolysis of Glycyl-L-aspartate | Glycyl-L-aspartate + Water <=> L-aspartate + Glycine | cytoplasm | 3.4.11.23 | HJ99_RS13520 or HJ99_RS10200 or HJ99_RS04115 or HJ99_RS19065 or HJ99_RS15080 or HJ99_RS20395 | -
Hydrolysis of Glycyl-L-glutamine | Glycyl-L-glutamine + Water <=> L-glutamine + Glycine | cytoplasm | 3.4.11.23 | HJ99_RS13520 or HJ99_RS10200 or HJ99_RS04115 or HJ99_RS19065 or HJ99_RS15080 or HJ99_RS20395 | -
Hydrolysis of Glycyl-L-glutamate | Glycyl-L-glutamate + Water <=> L-glutamate + Glycine | cytoplasm | 3.4.11.23 | HJ99_RS13520 or HJ99_RS10200 or HJ99_RS04115 or HJ99_RS19065 or HJ99_RS15080 or HJ99_RS20395 | -
Hydrolysis of Glycylleucine | Glycylleucine + Water <=> Glycine + L-leucine | cytoplasm | 3.4.11.2 | HJ99_RS10200 or HJ99_RS04115 or HJ99_RS13520 or HJ99_RS19065 or HJ99_RS15080 or HJ99_RS20395 | -
Hydrolysis of Glycylphenylalanine | Glycylphenylalanine + Water <=> Glycine + L-phenylalanine | cytoplasm | 3.4.11.2 | HJ99_RS13520 or HJ99_RS10200 or HJ99_RS04115 or HJ99_RS19065 or HJ99_RS15080 or HJ99_RS20395 | -
Hydrolysis of Prolylglycine | Glycylproline + Water <=> Glycine + L-proline | cytoplasm | 3.4.13.18 | HJ99_RS13520 or HJ99_RS10200 or HJ99_RS04115 or HJ99_RS19065 or HJ99_RS15080 or HJ99_RS20395 | -
Hydrolysis of Glycyl-L-tyrosine | Glycyl-L-tyrosine + Water <=> Glycine + L-tyrosine | cytoplasm | 3.4.11.23 | HJ99_RS13520 or HJ99_RS10200 or HJ99_RS04115 or HJ99_RS19065 or HJ99_RS15080 or HJ99_RS20395 | -
Gly-Cys aminopeptidase | Gly-Cys + Water => L-cysteine + Glycine | cytoplasm | - | HJ99_RS13520 or HJ99_RS10200 or HJ99_RS04115 or HJ99_RS19065 or HJ99_RS15080 or HJ99_RS20395 | -

Genes: HJ99_RS04115, HJ99_RS10200, HJ99_RS13520, HJ99_RS19065, HJ99_RS15080, HJ99_RS20395